tetracenomycin C biosynthesis in an organism or community that the file does not name
Subsystem of miBC2022_Anaerotardibacter_muris_CLA_AA_M13-draft (thh32/MiMiC2), a genome-scale metabolic model of an organism or community that the file does not name. It holds 3 reactions and 2 genes.

1. malonyl-CoA carboxy-lyase (acetyl-CoA-forming) (rxn00174_c0), EC 4.1.1.9
   H+ + Malonyl-CoA => CO2 + Acetyl-CoA  (cytosol)
   Genes: NODE_4_length_184267_cov_51.118079_78186_76966
   KEGG R00233; MetaNetX MNXR101412

2. Methylmalonyl-CoA carboxy-lyase (rxn03674_c0), EC 4.1.1.9
   Methylmalonyl-CoA => CO2 + Propionyl-CoA  (cytosol)
   Genes: NODE_4_length_184267_cov_51.118079_78186_76966
   KEGG R05373; MetaNetX MNXR109524

3. methylmalonyl-CoA carboxy-lyase (rxn15539_c0), EC 4.1.1.9
   H+ + L-methylmalonyl-CoA => CO2 + Propionyl-CoA  (cytosol)
   Genes: NODE_8_length_82720_cov_50.464068_78802_80193 or NODE_4_length_184267_cov_51.118079_78186_76966

Genes: NODE_4_length_184267_cov_51.118079_78186_76966, NODE_8_length_82720_cov_50.464068_78802_80193